Thiamine metabolism in [Clostridium] sp. 2789STDY5608884 (metagenomic species pangenome msp_0373)
Subsystem of Gut microbiome atlas model msp_0373, a genome-scale metabolic model of [Clostridium] sp. 2789STDY5608884 (metagenomic species pangenome msp_0373). It holds 10 reactions.
The model file names no subsystems; reactions are grouped by the subsystem or pathway that their identifiers have in BiGG, VMH, KEGG or MetaCyc, so a group may be only a fragment of its pathway.

- ATP + Toxopyrimidine → ADP + 4-Amino-5-phosphomethyl-2-methylpyrimidine in the cytosol. ATP:4-amino-5-hydroxymethyl-2-methylpyrimidine 5-phosphotransferase (EC 2.7.1.49), no gene assigned.
- ATP + 4-Amino-5-phosphomethyl-2-methylpyrimidine ⇌ ADP + 4-Amino-2-methyl-5-diphosphomethylpyrimidine in the cytosol. ATP:4-amino-2-methyl-5-phosphomethylpyrimidine phosphotransferase (EC 2.7.4.7), no gene assigned.
- H+ + 4-Methyl-5--2-phosphoethyl-thiazole + 4-Amino-2-methyl-5-diphosphomethylpyrimidine ⇌ PPi + Thiamine phosphate in the cytosol. 2-Methyl-4-amino-5-hydroxymethylpyrimidine-diphosphate:4-methyl-5- (EC 2.5.1.3), no gene assigned.
- H2O + Thiamine phosphate → Phosphate + H+ + Thiamin in the cytosol. thiamin phosphatase, extracellular (EC 3.1.3.-, 3.1.3.2), no gene assigned.
- ATP + Thiamin → AMP + TPP in the cytosol. ATP:thiamin pyrophosphotransferase (EC 2.7.6.2), no gene assigned.
- H2O + TPP → Phosphate + H+ + Thiamine phosphate in the cytosol. Thiamin diphosphate phosphohydrolase (EC 3.6.1.15), no gene assigned.
- ATP + TPP ⇌ ADP + Thiamin triphosphate in the cytosol. ATP:thiamin pyrophosphotransferase (EC 2.7.4.15, 2.7.6.2), no gene assigned.
- ATP + 4-Methyl-5--2-hydroxyethyl-thiazole → ADP + 4-Methyl-5--2-phosphoethyl-thiazole in the cytosol. ATP:4-methyl-5-(2-hydroxyethyl)-thiazole 2-phosphotransferase (EC 2.7.1.50), no gene assigned.
- Pyruvate + H+ + Glyceraldehyde3-phosphate → CO2 + 1-deoxy-D-xylulose5-phosphate in the cytosol. 1-Deoxy-D-xylulose-5-phosphate pyruvate-lyase (carboxylating) (EC 2.2.1.7), no gene assigned.
- L-Cysteine + C15811 ⇌ L-Alanine + C15812 in the cytosol. L-cysteine:[ThiI] sulfurtransferase (EC 2.8.1.7), no gene assigned.